One subsystem of Path2Models BMID000000142721, a genome-scale metabolic model of Burkholderia pseudomallei 1026b: 4 reactions and 7 genes.
The model assigns no subsystems; reactions are grouped by the KEGG pathway of their KEGG reaction, so a group may be only a fragment of its pathway. Arrows are two-way because the pipeline did not curate directions.

1. (3S)-3-hydroxyacyl-CoA hydro-lyase, EC 4.2.1.17
   H2O + 2,3-didehydroadipoyl-CoA <-> 3-hydroxyadipyl-CoA  (intracellular)
   Genes: BP1026B_I0261 or BP1026B_I3115 or BP1026B_I0065

2. (S)-3-hydroxyacyl-CoA:NAD+ oxidoreductase, EC 1.1.1.157, 1.1.1.35
   H(+) + NADH(2-) + 3-oxoadipyl-CoA(5-) <-> 3-hydroxyadipyl-CoA + NAD(+)  (intracellular)
   Genes: BP1026B_II0628 or BP1026B_I0065

3. 6-oxohexanoate:NADP oxidoreductase, EC 1.2.1.4, 1.2.1.63
   H2O + NADP(+) + 6-oxohexanoate <-> 2 H(+) + adipate(2-) + NADPH  (intracellular)
   Genes: BP1026B_II0035 or BP1026B_II0359

4. epsilon-Caprolactone lactonohydrolase, EC 3.1.1.-, 3.1.1.17
   H2O + hexano-6-lactone <-> H(+) + 6-hydroxyhexanoate  (intracellular)
   Genes: BP1026B_II0036

Genes: BP1026B_I0261, BP1026B_I3115, BP1026B_I0065, BP1026B_II0628, BP1026B_II0035, BP1026B_II0359, BP1026B_II0036

Subsystem: Caprolactam degradation